ROS detoxification in Acinetobacter calcoaceticus NIPH 13
Subsystem of AGORA2 Acinetobacter calcoaceticus NIPH 13, a genome-scale metabolic model of Acinetobacter calcoaceticus NIPH 13, version 2.01. It holds 3 reactions and 7 genes.

1. Superoxide Dismutase, EC 1.15.1.1
   2 H+ + 2 superoxide -> Hydrogen peroxide + O2  (cytosol)
   Genes: F997_RS16795 or F997_RS02320

2. hydrogen peroxide reductase (thioredoxin), EC 1.11.1.7
   Hydrogen peroxide + Reduced thioredoxin -> 2 H2O + Oxidized thioredoxin  (cytosol)
   Genes: F997_RS07205 or F997_RS00235

3. Hydrogen-Peroxide:Hydrogen-Peroxide Oxidoreductase Ec:1.11.1.6
   2 Hydrogen peroxide -> 2 H2O + O2  (cytosol)
   Genes: (F997_RS11585 or F997_RS06240 or F997_RS13455) or (F997_RS11585 or F997_RS06240 or F997_RS13455)